Lactobacillus brevis strain TMW 1.2113 (Tjmoutinho/Lactobacillus): Purine metabolism
Organism: Levilactobacillus brevis
56 reactions and 36 genes.
The model file names no subsystems; reactions are grouped by the subsystem or pathway that their identifiers have in BiGG, VMH, KEGG or MetaCyc, so a group may be only a fragment of its pathway.

- H2O + ATP -> ADP + Phosphate + H+ in the cytosol. ATP phosphohydrolase (protein-secreting) (EC 3.6.1.15, 3.6.1.3, 3.6.1.5), encoded by 1580__SBML_DOTvSBML_DOT__peg_._2176 or 1580__SBML_DOTvSBML_DOT__peg_._682.
- H2O + cAMP <-> AMP + H+ in the cytosol. Adenosine 3',5'-phosphate 5'-nucleotidohydrolase (EC 3.1.4.17, 3.1.4.53), encoded by 1580__SBML_DOTvSBML_DOT__peg_._345.
- H2O + Guanosine 3',5'-bis(diphosphate) -> PPi + GDP in the cytosol. guanosine-3',5'-bis(diphosphate) 3'-diphosphohydrolase (EC 3.1.7.2), encoded by 1580__SBML_DOTvSBML_DOT__peg_._1305.
- ATP + AMP + H+ <-> 2 ADP in the cytosol. ATP:AMP phosphotransferase (EC 2.7.4.3), encoded by 1580__SBML_DOTvSBML_DOT__peg_._772.
- 5-Hydroxy-2-oxo-4-ureido-2,5-dihydro-1H-imidazole-5-carboxylate -> CO2 + (R)-Allantoin in the cytosol. rxn04457, no gene assigned.
- H2O + cGMP <-> H+ + GMP in the cytosol. Guanosine 3',5'-cyclic phosphate 5'-nucleotidohydrolase (EC 3.1.4.17, 3.1.4.35), encoded by 1580__SBML_DOTvSBML_DOT__peg_._345.
- NADPH + 2 H+ + GMP -> NADP + NH3 + IMP in the cytosol. inosine-5'-phosphate:NADP+ oxidoreductase (aminating) (EC 1.6.6.8, 1.7.1.7), encoded by 1580__SBML_DOTvSBML_DOT__peg_._2419.
- GTP + L-Aspartate + IMP -> Phosphate + GDP + 2 H+ + Adenylosuccinate in the cytosol. IMP:L-aspartate ligase (GDP-forming) (EC 6.3.4.4), encoded by 1580__SBML_DOTvSBML_DOT__peg_._2418.
- Adenylosuccinate <-> AMP + Fumarate in the cytosol. N6-(1,2-dicarboxyethyl)AMP AMP-lyase (fumarate-forming) (EC 4.3.2.2), encoded by 1580__SBML_DOTvSBML_DOT__peg_._2417 or 1580__SBML_DOTvSBML_DOT__peg_._2417.
- SAICAR <-> H+ + Fumarate + AICAR in the cytosol. 1-(5'-Phosphoribosyl)-5-amino-4-(N-succinocarboxamide)-imidazole AMP-lyase (EC 4.3.2.2), encoded by 1580__SBML_DOTvSBML_DOT__peg_._2417 or 1580__SBML_DOTvSBML_DOT__peg_._2417.
- H2O + IMP -> Phosphate + Inosine in the cytosol. Inosine 5'-monophosphate phosphohydrolase (EC 3.1.3.5, 3.1.3.99), encoded by 1580__SBML_DOTvSBML_DOT__peg_._67.
- Phosphate + Inosine <-> HYXN + Ribose 1-phosphate in the cytosol. inosine:phosphate alpha-D-ribosyltransferase (EC 2.4.2.1, 2.4.2.15), encoded by 1580__SBML_DOTvSBML_DOT__peg_._856.
- PRPP + HYXN -> PPi + H+ + IMP in the cytosol. IMP:diphosphate phospho-D-ribosyltransferase (EC 2.4.2.8), encoded by 1580__SBML_DOTvSBML_DOT__peg_._2078.
- H2O + NAD + IMP <-> NADH + H+ + XMP in the cytosol. IMP:NAD+ oxidoreductase (EC 1.1.1.205), encoded by 1580__SBML_DOTvSBML_DOT__peg_._354.
- H2O + XMP -> Phosphate + Xanthosine in the cytosol. Xanthosine 5'-phosphate phosphohydrolase (EC 3.1.3.5), encoded by 1580__SBML_DOTvSBML_DOT__peg_._67.
- H2O + Xanthosine <-> D-Ribose + XAN in the cytosol. Xanthosine ribohydrolase (EC 3.2.2.1, 3.2.2.8), encoded by 1580__SBML_DOTvSBML_DOT__peg_._2221 or 1580__SBML_DOTvSBML_DOT__peg_._248 or 1580__SBML_DOTvSBML_DOT__peg_._618.
- H2O + Adenosine <-> D-Ribose + Adenine in the cytosol. Adenosine ribohydrolase (EC 3.2.2.1, 3.2.2.7, 3.2.2.8), encoded by 1580__SBML_DOTvSBML_DOT__peg_._2221 or 1580__SBML_DOTvSBML_DOT__peg_._248 or 1580__SBML_DOTvSBML_DOT__peg_._618.
- H2O + Inosine <-> D-Ribose + HYXN in the cytosol. Inosine ribohydrolase (EC 3.2.2.1, 3.2.2.2, 3.2.2.8), encoded by 1580__SBML_DOTvSBML_DOT__peg_._2221 or 1580__SBML_DOTvSBML_DOT__peg_._248 or 1580__SBML_DOTvSBML_DOT__peg_._618.
- H2O + Guanosine <-> D-Ribose + Guanine in the cytosol. Guanosine ribohydrolase (EC 3.2.2.1, 3.2.2.8), encoded by 1580__SBML_DOTvSBML_DOT__peg_._2221 or 1580__SBML_DOTvSBML_DOT__peg_._248 or 1580__SBML_DOTvSBML_DOT__peg_._618.
- Phosphate + Guanosine <-> Guanine + Ribose 1-phosphate in the cytosol. guanosine:phosphate alpha-D-ribosyltransferase (EC 2.4.2.1, 2.4.2.15), encoded by 1580__SBML_DOTvSBML_DOT__peg_._856.
- PRPP + Guanine -> PPi + H+ + GMP in the cytosol. GMP:diphosphate 5-phospho-alpha-D-ribosyltransferase (EC 2.4.2.22, 2.4.2.7, 2.4.2.8), encoded by 1580__SBML_DOTvSBML_DOT__peg_._2078.
- H2O + GMP -> Phosphate + Guanosine in the cytosol. Guanosine 5'-monophosphate phosphohydrolase (EC 3.1.3.5), encoded by 1580__SBML_DOTvSBML_DOT__peg_._67.
- ATP + H+ + GMP <-> ADP + GDP in the cytosol. ATP:GMP phosphotransferase (EC 2.7.4.8), encoded by 1580__SBML_DOTvSBML_DOT__peg_._1597 or 1580__SBML_DOTvSBML_DOT__peg_._1597.
- Phosphate + Deoxyguanosine <-> Guanine + deoxyribose-1-phosphate in the cytosol. Deoxyguanosine:orthophosphate ribosyltransferase (EC 2.4.2.1, 2.4.2.4), encoded by 1580__SBML_DOTvSBML_DOT__peg_._856.
- H2O + H+ + Guanine -> NH3 + XAN in the cytosol. Guanine aminohydrolase (EC 3.5.4.3), encoded by 1580__SBML_DOTvSBML_DOT__peg_._1676 or 1580__SBML_DOTvSBML_DOT__peg_._2355.
- PRPP + XAN -> PPi + H+ + XMP in the cytosol. XMP:pyrophosphate phosphoribosyltransferase (EC 2.4.2.22, 2.4.2.8), encoded by 1580__SBML_DOTvSBML_DOT__peg_._2078 or 1580__SBML_DOTvSBML_DOT__peg_._819.
- ATP + NH3 + XMP -> PPi + AMP + 3 H+ + GMP in the cytosol. Xanthosine-5'-phosphate:ammonia ligase (AMP-forming) (EC 6.3.4.1, 6.3.5.2), no gene assigned.
- Phosphate + Xanthosine <-> XAN + Ribose 1-phosphate in the cytosol. Xanthosine:orthophosphate ribosyltransferase (EC 2.4.2.-, 2.4.2.1), encoded by 1580__SBML_DOTvSBML_DOT__peg_._856.
- Phosphate + Adenosine <-> Adenine + Ribose 1-phosphate in the cytosol. Adenosine:phosphate alpha-D-ribosyltransferase (EC 2.4.2.1), encoded by 1580__SBML_DOTvSBML_DOT__peg_._856.
- PRPP + Adenine -> PPi + AMP + H+ in the cytosol. AMP:diphosphate phospho-D-ribosyltransferase (EC 2.4.2.7, 2.4.2.8), encoded by 1580__SBML_DOTvSBML_DOT__peg_._1238.
- Phosphate + Deoxyadenosine <-> Adenine + deoxyribose-1-phosphate in the cytosol. Deoxyadenosine:orthophosphate ribosyltransferase (EC 2.4.2.1), encoded by 1580__SBML_DOTvSBML_DOT__peg_._856.
- Phosphate + Deoxyinosine <-> HYXN + deoxyribose-1-phosphate in the cytosol. Deoxyinosine:orthophosphate ribosyltransferase (EC 2.4.2.1, 2.4.2.4), encoded by 1580__SBML_DOTvSBML_DOT__peg_._856.
- Phosphate + Urate-3-ribonucleoside <-> Urate + Ribose 1-phosphate in the cytosol. urate-3-ribonucleoside:phosphate D-ribosyltransferase (EC 2.4.2.16), encoded by 1580__SBML_DOTvSBML_DOT__peg_._858.
- ATP + GDP <-> ADP + GTP in the cytosol. ATP:GDP phosphotransferase (EC 2.7.4.6), encoded by 1580__SBML_DOTvSBML_DOT__peg_._1248.
- H2O + AMP -> Phosphate + Adenosine in the cytosol. Adenosine 5'-monophosphate phosphohydrolase (EC 3.1.3.5), encoded by 1580__SBML_DOTvSBML_DOT__peg_._67.
- ATP + Adenosine <-> ADP + AMP + H+ in the cytosol. ATP:adenosine 5'-phosphotransferase (EC 2.7.1.20, 2.7.1.74), encoded by 1580__SBML_DOTvSBML_DOT__peg_._1673.
- H2O + H+ + Adenosine -> NH3 + Inosine in the cytosol. Adenosine aminohydrolase (EC 3.5.4.4), encoded by 1580__SBML_DOTvSBML_DOT__peg_._2355.
- ATP + IDP <-> ADP + ITP in the cytosol. ATP:IDP phosphotransferase (EC 2.7.4.6), encoded by 1580__SBML_DOTvSBML_DOT__peg_._1248.
- H2O + ADPribose -> AMP + 2 H+ + ribose-5-phosphate in the cytosol. ADPribose ribophosphohydrolase (EC 3.6.1.-, 3.6.1.13, 3.6.1.21), encoded by 1580__SBML_DOTvSBML_DOT__peg_._1170.
- H2O + Ureidoglycine <-> NH3 + Ureidoglycolate in the cytosol. Ureidoglycine aminohydrolase (EC 3.5.3.-, 3.5.3.26), encoded by 1580__SBML_DOTvSBML_DOT__peg_._177 or 1580__SBML_DOTvSBML_DOT__peg_._179.
- ADP + trdrd -> H2O + dADP + trdox in the cytosol. 2'-Deoxyadenosine 5'-diphosphate:oxidized-thioredoxin 2'-oxidoreductase (EC 1.17.4.1), encoded by 1580__SBML_DOTvSBML_DOT__peg_._2011 and 1580__SBML_DOTvSBML_DOT__peg_._2012 and 1580__SBML_DOTvSBML_DOT__peg_._2560.
- ATP + H+ + dAMP <-> ADP + dADP in the cytosol. ATP:dAMP phosphotransferase (EC 2.7.4.11, 2.7.4.3), encoded by 1580__SBML_DOTvSBML_DOT__peg_._772.
- ATP + dADP <-> ADP + dATP in the cytosol. ATP:dADP phosphotransferase (EC 2.7.4.6), encoded by 1580__SBML_DOTvSBML_DOT__peg_._1248.
- ATP + GTP <-> AMP + 2 H+ + Guanosine 5'-triphosphate,3'-diphosphate in the cytosol. ATP:GTP 3'-diphosphotransferase (EC 2.7.6.5), encoded by 1580__SBML_DOTvSBML_DOT__peg_._1305 or (1580__SBML_DOTvSBML_DOT__peg_._1124 or 1580__SBML_DOTvSBML_DOT__peg_._2273).
- H2O + 2',3'-Cyclic AMP -> H+ + 3'-AMP in the cytosol. 2',3'-Cyclic AMP 3'-nucleotidohydrolase (EC 3.1.4.16), encoded by 1580__SBML_DOTvSBML_DOT__peg_._257.
- H2O + 2',3'-Cyclic GMP -> H+ + Gp in the cytosol. 2',3'-Cyclic GMP 3'-nucleotidohydrolase (EC 3.1.4.16), encoded by 1580__SBML_DOTvSBML_DOT__peg_._257.
- GDP + trdrd -> H2O + dGDP + trdox in the cytosol. 2'-Deoxyguanosine 5'-diphosphate:oxidized-thioredoxin 2'-oxidoreductase (EC 1.17.4.1), encoded by 1580__SBML_DOTvSBML_DOT__peg_._2011 and 1580__SBML_DOTvSBML_DOT__peg_._2012 and 1580__SBML_DOTvSBML_DOT__peg_._2560.
- ATP + H+ + dGMP <-> ADP + dGDP in the cytosol. ATP:(d)GMP phosphotransferase (EC 2.7.4.12, 2.7.4.8), encoded by 1580__SBML_DOTvSBML_DOT__peg_._1597 or 1580__SBML_DOTvSBML_DOT__peg_._1597.
- ATP + dGDP <-> ADP + dGTP in the cytosol. ATP:dGDP phosphotransferase (EC 2.7.4.6), encoded by 1580__SBML_DOTvSBML_DOT__peg_._1248.
- ATP + CO2 + NH3 <-> ADP + 2 H+ + Carbamoylphosphate in the cytosol. ATP:carbamate phosphotransferase (EC 2.7.2.2), encoded by 1580__SBML_DOTvSBML_DOT__peg_._178 or 1580__SBML_DOTvSBML_DOT__peg_._410.
- H2O + 2 H+ + 5-Ureido-4-imidazole carboxylate <-> CO2 + NH3 + 5-Amino-4-imidazole carboxylate in the cytosol. rxn03323 (EC 3.5.3.-), encoded by 1580__SBML_DOTvSBML_DOT__peg_._177 or 1580__SBML_DOTvSBML_DOT__peg_._179.
- H2O + dGMP -> Phosphate + Deoxyguanosine in the cytosol. 2'-Deoxyguanosine 5'-monophosphate phosphohydrolase (EC 3.1.3.5), encoded by 1580__SBML_DOTvSBML_DOT__peg_._67.
- ATP + Deoxyguanosine <-> ADP + H+ + dGMP in the cytosol. ATP:deoxyguanosine 5'-phosphotransferase (EC 2.7.1.113), encoded by ((1580__SBML_DOTvSBML_DOT__peg_._1079 or 1580__SBML_DOTvSBML_DOT__peg_._737) and (1580__SBML_DOTvSBML_DOT__peg_._1079 or 1580__SBML_DOTvSBML_DOT__peg_._737)) or (1580__SBML_DOTvSBML_DOT__peg_._1079 or 1580__SBML_DOTvSBML_DOT__peg_._737).
- ATP + Deoxyadenosine <-> ADP + H+ + dAMP in the cytosol. ATP:deoxyadenosine 5'-phosphotransferase (EC 2.7.1.76), encoded by (1580__SBML_DOTvSBML_DOT__peg_._1079 or 1580__SBML_DOTvSBML_DOT__peg_._737) and (1580__SBML_DOTvSBML_DOT__peg_._1079 or 1580__SBML_DOTvSBML_DOT__peg_._737).
- H2O + dAMP -> Phosphate + Deoxyadenosine in the cytosol. 2'-Deoxyadenosine 5'-monophosphate phosphohydrolase (EC 3.1.3.5), encoded by 1580__SBML_DOTvSBML_DOT__peg_._67.
- H2O + H+ + Deoxyadenosine -> NH3 + Deoxyinosine in the cytosol. Deoxyadenosine aminohydrolase (EC 3.5.4.4), encoded by 1580__SBML_DOTvSBML_DOT__peg_._2355.